One subsystem of AGORA2 Escherichia coli P0304816 12, a genome-scale metabolic model of Escherichia coli P0304816 12, version 2.01: 3 reactions and 8 genes.

reaction | equation | compartment | EC | gene rule | PMID
Superoxide Dismutase | 2 proton + 2 superoxide => Hydrogen peroxide + O2 | cytosol | 1.15.1.1 | ECP030481612_RS21635 or ECP030481612_RS07690 or (ECP030481612_RS25835 or ECP030481612_RS07640 or ECP030481612_RS25545) | -
hydrogen peroxide reductase (thioredoxin) | Hydrogen peroxide + Reduced thioredoxin => 2 Water + Oxidized thioredoxin | cytosol | 1.11.1.7 | ECP030481612_RS20870 | -
Hydrogen-Peroxide:Hydrogen-Peroxide Oxidoreductase Ec:1.11.1.6 | 2 Hydrogen peroxide => 2 Water + O2 | cytosol | 1.11.1.6 | ECP030481612_RS21845 or ECP030481612_RS08095 | -

Genes: ECP030481612_RS21635, ECP030481612_RS07690, ECP030481612_RS25835, ECP030481612_RS07640, ECP030481612_RS25545, ECP030481612_RS20870, ECP030481612_RS21845, ECP030481612_RS08095

Subsystem: ROS detoxification